One subsystem of AGORA2 Staphylococcus aureus A8796, a genome-scale metabolic model of Staphylococcus aureus A8796, version 2.01: 157 reactions and 22 genes.

reaction | equation | compartment | EC | gene rule | PMID
anteisoheptadecanoyl-UDP-glucosyltransferase (monoglucosyl) | 1,2-Dianteisoheptadecanoyl-sn-glycerol + UDPglucose <=> H+ + Monoglucosyl-1,2 dianteisoheptadecanoylglycerol + UDP | cytosol | - | SLAG_RS11795 | -
anteisoheptadecanoyl-UDP-glucosyltransferase (diglucosyl) | Monoglucosyl-1,2 dianteisoheptadecanoylglycerol + UDPglucose <=> Diglucosyl-1,2 dianteisoheptadecanoylglycerol + H+ + UDP | cytosol | - | SLAG_RS11795 | -
14-methyl-hexa-decanoyl-ACP[acyl-carrier-protein] transferase | 14-methyl-hexa-decanoyl-ACP + CoA <=> acyl carrier protein + fa12coa,Anteiso-C17:0 CoA Anteisoheptadecanoyl-CoA | cytosol | 2.3.1.180 | SLAG_RS14395 | -
2-methylbutanoyl-CoA[acyl-carrier-protein] transferase | 2-methylbutanoyl-CoA(4-) + acyl carrier protein <=> 2-methylbutanoyl-ACP,2-methylbutyryl-ACP + CoA | cytosol | 2.3.1.180 | SLAG_RS14395 | -
12-methyl-tetra-decanoyl-ACP[acyl-carrier-protein] transferase | 12-methyl-tetra-decanoyl-ACP + CoA <=> acyl carrier protein + fa4coa,Anteiso-C15:0 CoA Anteisopentadecanoyl-CoA | cytosol | 2.3.1.180 | SLAG_RS14395 | -
2-methylpropionyl-CoA[acyl-carrier-protein] transferase | acyl carrier protein + isobutyryl-CoA(4-) <=> 2-methylpropionyl-ACP,isobutyryl-ACP + CoA | cytosol | 2.3.1.180 | SLAG_RS14395 | -
14-methyl-pentadecanoyl-ACP[acyl-carrier-protein] transferase | 14-methyl-pentadecanoyl-ACP + CoA <=> acyl carrier protein + fa6coa,Iso-C16:0 CoA Isohexadecanoyl-CoA | cytosol | 2.3.1.180 | SLAG_RS14395 | -
15-methyl-hexa-decanoyl-ACP[acyl-carrier-protein] transferase | 15-methyl-hexa-decanoyl-ACP + CoA <=> acyl carrier protein + fa11coa, Iso-C17:0 CoA Isoheptadecanoyl-CoA | cytosol | 2.3.1.180 | SLAG_RS14395 | -
13-methyl-tetra-decanoyl-ACP[acyl-carrier-protein] transferase | 13-methyl-tetra-decanoyl-ACP + CoA <=> acyl carrier protein + fa3coa,Iso-C15:0 CoA Isopentadecanoyl-CoA | cytosol | 2.3.1.180 | SLAG_RS14395 | -
12-methyl-tridecanoyl-ACP[acyl-carrier-protein] transferase | 12-methyl-tridecanoyl-ACP + CoA <=> acyl carrier protein + fa1coa,Iso-C14:0 CoA Isotetradecanoyl-CoA | cytosol | 2.3.1.180 | SLAG_RS14395 | -
3-methylbutanoyl-CoA[acyl-carrier-protein] transferase | acyl carrier protein + Isovaleryl-CoA <=> 3-methylbutanoyl-ACP,isovaleryl-ACP + CoA | cytosol | 2.3.1.180 | SLAG_RS14395 | -
hexadecanoyl-ACP[acyl-carrier-protein] transferase | CoA + Palmitoyl-ACP (n-C16:0ACP) <=> acyl carrier protein + Palmitoyl-CoA (n-C16:0CoA) | cytosol | 2.3.1.180 | SLAG_RS14395 | -
stearyl-ACP[acyl-carrier-protein] transferase | CoA + Octadecanoyl-ACP (n-C18:0ACP) <=> acyl carrier protein + Stearoyl-CoA (n-C18:0CoA) | cytosol | 2.3.1.180 | SLAG_RS14395 | -
tetradecanoyl-ACP[acyl-carrier-protein] transferase | CoA + Myristoyl-ACP (n-C14:0ACP) <=> acyl carrier protein + Tetradecanoyl-CoA (n-C14:0CoA) | cytosol | 2.3.1.180 | SLAG_RS14395 | -
myristoyl-1-acylglycerol-3-phosphate O-acyltransferase | 1-tetradecanoyl-sn-glycerol 3-phosphate + Tetradecanoyl-CoA (n-C14:0CoA) => CoA + 1,2-ditetradecanoyl-sn-glycerol 3-phosphate | cytosol | 2.3.1.51 | SLAG_RS09910 | -
CDP-diacylglycerol synthetase (n-C14:0) | CTP + H+ + 1,2-ditetradecanoyl-sn-glycerol 3-phosphate => CDP-1,2-ditetradecanoylglycerol + Diphosphate | cytosol | 2.7.7.41 | SLAG_RS06755 | -
Phosphatidylglycerol synthase (n-C14:0) | CDP-1,2-ditetradecanoylglycerol + Glycerol 3-phosphate => CMP + H+ + Phosphatidylglycerophosphate (ditetradecanoyl, n-C14:0) | cytosol | 2.7.8.5 | SLAG_RS06865 | -
stearoyl-1-acylglycerol-3-phosphate O-acyltransferase | 1-octadecanoyl-sn-glycerol 3-phosphate + Stearoyl-CoA (n-C18:0CoA) => CoA + 1,2-dioctadecanoyl-sn-glycerol 3-phosphate | cytosol | 2.3.1.51 | SLAG_RS09910 | -
CDP-diacylglycerol synthetase (n-C18:0) | CTP + H+ + 1,2-dioctadecanoyl-sn-glycerol 3-phosphate => CDP-1,2-dioctadecanoylglycerol + Diphosphate | cytosol | 2.7.7.41 | SLAG_RS06755 | -
Phosphatidylglycerol synthase (n-C18:0) | CDP-1,2-dioctadecanoylglycerol + Glycerol 3-phosphate => CMP + H+ + Phosphatidylglycerophosphate (dioctadecanoyl, n-C18:0) | cytosol | 2.7.8.5 | SLAG_RS06865 | -
phosphatidylglycerol phosphate phosphatase (n-C18:0) | H2O + Phosphatidylglycerophosphate (dioctadecanoyl, n-C18:0) => Phosphatidylglycerol (dioctadecanoyl, n-C18:0) + phosphate | cytosol | 3.1.3.27 | - | -
stearoyl-cardiolipin synthase | 2 Phosphatidylglycerol (dioctadecanoyl, n-C18:0) <=> cardiolipin (tetraoctadecanoyl, n-C18:0) + Glycerol | cytosol | 2.7.8.- | SLAG_RS18185 or SLAG_RS07060 | -
myristoyl-cardiolipin synthase | 2 Phosphatidylglycerol (ditetradecanoyl, n-C14:0) <=> cardiolipin (tetratetradecanoyl, n-C14:0) + Glycerol | cytosol | 2.7.8.- | SLAG_RS18185 or SLAG_RS07060 | -
palmitoyl-cardiolipin synthase | 2 Phosphatidylglycerol (dihexadecanoyl, n-C16:0) <=> cardiolipin (tetrahexadecanoyl, n-C16:0) + Glycerol | cytosol | 2.7.8.- | SLAG_RS07060 or SLAG_RS18185 | -
anteisopentadecanoyl-cardiolipin synthase | 2 Phosphatidylglycerol (12-methyl-tetradecanoyl, anteiso-C15) <=> cardiolipin (12-methyl-tetradecanoyl, anteiso-C15) + Glycerol | cytosol | 2.7.8.- | SLAG_RS07060 or SLAG_RS18185 | -
anteisoheptadecanoyl-cardiolipin synthase | 2 Phosphatidylglycerol (14-methyl-hexadecanoyl, anteiso-C17) <=> cardiolipin (14-methyl-hexadecanoyl, anteiso-C17) + Glycerol | cytosol | 2.7.8.- | SLAG_RS18185 or SLAG_RS07060 | -
isotetradecanoyl-cardiolipin synthase | 2 Phosphatidylglycerol (12-methyltridecanoyl, iso-C14) <=> cardiolipin (12-methyl-tridecanoyl, iso-C14) + Glycerol | cytosol | 2.7.8.- | SLAG_RS18185 or SLAG_RS07060 | -
isopentadecanoyl-cardiolipin synthase | 2 Phosphatidylglycerol (13-methyltetradecanoyl, iso-C15) <=> cardiolipin (13-methyl-tetradecanoyl, iso-C15) + Glycerol | cytosol | 2.7.8.- | SLAG_RS18185 or SLAG_RS07060 | -
isohexadecanoyl-cardiolipin synthase | 2 Phosphatidylglycerol (14-methylpentadecanoyl, iso-C16) <=> cardiolipin (14-methyl-pentadecanoyl, iso-C16) + Glycerol | cytosol | 2.7.8.- | SLAG_RS07060 or SLAG_RS18185 | -
isoheptadecanoyl-cardiolipin synthase | 2 Phosphatidylglycerol (15-methyl-hexadecanoyl, iso-C17) <=> cardiolipin (15-methyl-hexadecanoyl, iso-C17) + Glycerol | cytosol | 2.7.8.- | SLAG_RS07060 or SLAG_RS18185 | -
Glycerol Kinase | ATP + Glycerol => ADP + Glycerol 3-phosphate + H+ | cytosol | 2.7.1.30 | SLAG_RS06945 | -
glycerol-3-phosphate acyltransferase (C12:0) | Dodecanoyl-ACP (n-C12:0ACP) + Glycerol 3-phosphate => 1-acyl-sn-glycerol 3-phosphate(2-) + acyl carrier protein | cytosol | 2.3.1.15 | SLAG_RS14400 and SLAG_RS07240 | -
1-tetradecanoyl-sn-glycerol 3-phosphate O-acyltransferase (n-C12:0) | 1-acyl-sn-glycerol 3-phosphate(2-) + Dodecanoyl-ACP (n-C12:0ACP) => acyl carrier protein + 1,2-didodecanoyl-sn-glycerol 3-phosphate | cytosol | 2.3.1.51 | SLAG_RS09910 | -
CDP-diacylglycerol synthetase (n-C12:0) | CTP + H+ + 1,2-didodecanoyl-sn-glycerol 3-phosphate => CDP-1,2-didodecanoylglycerol + Diphosphate | cytosol | 2.7.7.41 | SLAG_RS06755 | -
Phosphatidylglycerol synthase (n-C12:0) | CDP-1,2-didodecanoylglycerol + Glycerol 3-phosphate => CMP + H+ + Phosphatidylglycerophosphate (didodecanoyl, n-C12:0) | cytosol | 2.7.8.5 | SLAG_RS06865 | -
Lysophospholipase L1 (2-acylglycerophosphotidate, n-C12:0) | 1-acyl-sn-glycerol 3-phosphate(2-) + H2O => laurate + Glycerol 3-phosphate + H+ | cytosol | 3.1.1.5 | SLAG_RS09715 or SLAG_RS06955 | -
glycerol-3-phosphate acyltransferase (C14:0) | Glycerol 3-phosphate + Myristoyl-ACP (n-C14:0ACP) => 1-tetradecanoyl-sn-glycerol 3-phosphate + acyl carrier protein | cytosol | 2.3.1.15 | SLAG_RS14400 and SLAG_RS07240 | -
1-tetradecanoyl-sn-glycerol 3-phosphate O-acyltransferase (n-C14:0) | 1-tetradecanoyl-sn-glycerol 3-phosphate + Myristoyl-ACP (n-C14:0ACP) => acyl carrier protein + 1,2-ditetradecanoyl-sn-glycerol 3-phosphate | cytosol | 2.3.1.51 | SLAG_RS09910 | -
Lysophospholipase L1 (2-acylglycerophosphotidate, n-C14:0) | 1-tetradecanoyl-sn-glycerol 3-phosphate + H2O => Glycerol 3-phosphate + H+ + tetradecanoate (n-C14:0) | cytosol | 3.1.1.5 | SLAG_RS06955 or SLAG_RS09715 | -
glycerol-3-phosphate acyltransferase (C14:1) | Glycerol 3-phosphate + cis-tetradec-7-enoyl-[acyl-carrier protein] (n-C14:1) => 1-tetradec-7-enoyl-sn-glycerol 3-phosphate + acyl carrier protein | cytosol | 2.3.1.15 | SLAG_RS14400 and SLAG_RS07240 | -
1-tetradec-7-enoyl-sn-glycerol 3-phosphate O-acyltransferase (n-C14:1) | 1-tetradec-7-enoyl-sn-glycerol 3-phosphate + cis-tetradec-7-enoyl-[acyl-carrier protein] (n-C14:1) => acyl carrier protein + 1,2-ditetradec-7-enoyl-sn-glycerol 3-phosphate | cytosol | 2.3.1.51 | SLAG_RS09910 | -
CDP-diacylglycerol synthetase (n-C14:1) | CTP + H+ + 1,2-ditetradec-7-enoyl-sn-glycerol 3-phosphate => CDP-1,2-ditetradec-7-enoylglycerol + Diphosphate | cytosol | 2.7.7.41 | SLAG_RS06755 | -
Phosphatidylglycerol synthase (n-C14:1) | CDP-1,2-ditetradec-7-enoylglycerol + Glycerol 3-phosphate => CMP + H+ + Phosphatidylglycerophosphate (ditetradec-7-enoyl, n-C14:1) | cytosol | 2.7.8.5 | SLAG_RS06865 | -
Lysophospholipase L1 (2-acylglycerophosphotidate, n-C14:1) | 1-tetradec-7-enoyl-sn-glycerol 3-phosphate + H2O => Glycerol 3-phosphate + H+ + tetradecenoate (n-C14:1) | cytosol | 3.1.1.5 | SLAG_RS09715 or SLAG_RS06955 | -
glycerol-3-phosphate acyltransferase (C16:0) | Glycerol 3-phosphate + Palmitoyl-ACP (n-C16:0ACP) => 1-hexadecanoyl-sn-glycerol 3-phosphate + acyl carrier protein | cytosol | 2.3.1.15 | SLAG_RS14400 and SLAG_RS07240 | -
palmitoyl-1-acylglycerol-3-phosphate O-acyltransferase | 1-hexadecanoyl-sn-glycerol 3-phosphate + Palmitoyl-CoA (n-C16:0CoA) => CoA + 1,2-dihexadecanoyl-sn-glycerol 3-phosphate | cytosol | 2.3.1.51 | SLAG_RS09910 | -
CDP-diacylglycerol synthetase (n-C16:0) | CTP + H+ + 1,2-dihexadecanoyl-sn-glycerol 3-phosphate => CDP-1,2-dihexadecanoylglycerol + Diphosphate | cytosol | 2.7.7.41 | SLAG_RS06755 | -
Phosphatidylglycerol synthase (n-C16:0) | CDP-1,2-dihexadecanoylglycerol + Glycerol 3-phosphate => CMP + H+ + Phosphatidylglycerophosphate (dihexadecanoyl, n-C16:0) | cytosol | 2.7.8.5 | SLAG_RS06865 | -
1-hexadecanoyl-sn-glycerol 3-phosphate O-acyltransferase (n-C16:0) | 1-hexadecanoyl-sn-glycerol 3-phosphate + Palmitoyl-ACP (n-C16:0ACP) => acyl carrier protein + 1,2-dihexadecanoyl-sn-glycerol 3-phosphate | cytosol | 2.3.1.51 | SLAG_RS09910 | -
Lysophospholipase L1 (2-acylglycerophosphotidate, n-C16:0) | 1-hexadecanoyl-sn-glycerol 3-phosphate + H2O => Glycerol 3-phosphate + H+ + Hexadecanoate (n-C16:0) | cytosol | 3.1.1.5 | SLAG_RS09715 or SLAG_RS06955 | -
glycerol-3-phosphate acyltransferase (C16:1) | Glycerol 3-phosphate + cis-hexadec-9-enoyl-[acyl-carrier protein] (n-C16:1) => 1-hexadec-9-enoyl-sn-glycerol 3-phosphate + acyl carrier protein | cytosol | 2.3.1.15 | SLAG_RS07240 and SLAG_RS14400 | -
1-hexadec-7-enoyl-sn-glycerol 3-phosphate O-acyltransferase (n-C16:1) | 1-hexadec-9-enoyl-sn-glycerol 3-phosphate + cis-hexadec-9-enoyl-[acyl-carrier protein] (n-C16:1) => acyl carrier protein + 1,2-dihexadec-9-enoyl-sn-glycerol 3-phosphate | cytosol | 2.3.1.51 | SLAG_RS09910 | -
CDP-diacylglycerol synthetase (n-C16:1) | CTP + H+ + 1,2-dihexadec-9-enoyl-sn-glycerol 3-phosphate => CDP-1,2-dihexadec-9-enoylglycerol + Diphosphate | cytosol | 2.7.7.41 | SLAG_RS06755 | -
Phosphatidylglycerol synthase (n-C16:1) | CDP-1,2-dihexadec-9-enoylglycerol + Glycerol 3-phosphate => CMP + H+ + Phosphatidylglycerophosphate (dihexadec-9-enoyl, n-C16:1) | cytosol | 2.7.8.5 | SLAG_RS06865 | -
Lysophospholipase L1 (2-acylglycerophosphotidate, n-C16:1) | 1-hexadec-9-enoyl-sn-glycerol 3-phosphate + H2O => Glycerol 3-phosphate + H+ + Hexadecenoate (n-C16:1) | cytosol | 3.1.1.5 | SLAG_RS09715 or SLAG_RS06955 | -
glycerol-3-phosphate acyltransferase (C18:0) | Glycerol 3-phosphate + Octadecanoyl-ACP (n-C18:0ACP) => 1-octadecanoyl-sn-glycerol 3-phosphate + acyl carrier protein | cytosol | 2.3.1.15 | SLAG_RS07240 and SLAG_RS14400 | -
1-octadecanoyl-sn-glycerol 3-phosphate O-acyltransferase (n-C18:0) | 1-octadecanoyl-sn-glycerol 3-phosphate + Octadecanoyl-ACP (n-C18:0ACP) => acyl carrier protein + 1,2-dioctadecanoyl-sn-glycerol 3-phosphate | cytosol | 2.3.1.51 | SLAG_RS09910 | -
Lysophospholipase L1 (2-acylglycerophosphotidate, n-C18:0) | 1-octadecanoyl-sn-glycerol 3-phosphate + H2O => Glycerol 3-phosphate + H+ + octadecanoate (n-C18:0) | cytosol | 3.1.1.5 | SLAG_RS06955 or SLAG_RS09715 | -
glycerol-3-phosphate acyltransferase (C18:1) | Glycerol 3-phosphate + cis-octadec-11-enoyl-[acyl-carrier protein] (n-C18:1) => 1-octadec-11-enoyl-sn-glycerol 3-phosphate + acyl carrier protein | cytosol | 2.3.1.15 | SLAG_RS07240 and SLAG_RS14400 | -
1-octadec-7-enoyl-sn-glycerol 3-phosphate O-acyltransferase (n-C18:1) | 1-octadec-11-enoyl-sn-glycerol 3-phosphate + cis-octadec-11-enoyl-[acyl-carrier protein] (n-C18:1) => acyl carrier protein + 1,2-dioctadec-11-enoyl-sn-glycerol 3-phosphate | cytosol | 2.3.1.51 | SLAG_RS09910 | -
CDP-diacylglycerol synthetase (n-C18:1) | CTP + H+ + 1,2-dioctadec-11-enoyl-sn-glycerol 3-phosphate => CDP-1,2-dioctadec-11-enoylglycerol + Diphosphate | cytosol | 2.7.7.41 | SLAG_RS06755 | -
Phosphatidylglycerol synthase (n-C18:1) | CDP-1,2-dioctadec-11-enoylglycerol + Glycerol 3-phosphate => CMP + H+ + Phosphatidylglycerophosphate (dioctadec-11-enoyl, n-C18:1) | cytosol | 2.7.8.5 | SLAG_RS06865 | -
Lysophospholipase L1 (2-acylglycerophosphotidate, n-C18:1) | 1-octadec-11-enoyl-sn-glycerol 3-phosphate + H2O => Glycerol 3-phosphate + H+ + octadecenoate (n-C18:1) | cytosol | 3.1.1.5 | SLAG_RS06955 or SLAG_RS09715 | -
anteisopentadecanoyl-glycerol-3-phosphate O-acyltransferase | fa4coa,Anteiso-C15:0 CoA Anteisopentadecanoyl-CoA + Glycerol 3-phosphate + H+ => 1-anteisopentadecanoyl-sn-glycerol 3-phosphate (12-methyl-tetradecanoyl, anteiso-C15) + CoA | cytosol | 2.3.1.15 | SLAG_RS07240 and SLAG_RS14400 | -
anteisopentadecanoyl-1-acylglycerol-3-phosphate O-acyltransferase | 1-anteisopentadecanoyl-sn-glycerol 3-phosphate (12-methyl-tetradecanoyl, anteiso-C15) + fa4coa,Anteiso-C15:0 CoA Anteisopentadecanoyl-CoA => CoA + H+ + 1,2-dianteisopentadecanoyl-sn-glycerol 3-phosphate (12-methyl-tetradecanoyl, anteiso-C15) | cytosol | 2.3.1.51 | SLAG_RS09910 | -
anteisopentadecanoyl-phosphatidate cytidylyltransferase | CTP + H+ + 1,2-dianteisopentadecanoyl-sn-glycerol 3-phosphate (12-methyl-tetradecanoyl, anteiso-C15) => CDP-1,2-dianteisopentadecanoylglycerol (12-methyl-tetradecanoyl, anteiso-C15) + Diphosphate | cytosol | 2.7.7.41 | SLAG_RS06755 | -
anteisopentadecanoyl-CDPdiacylglycerolsn-glycerol-3-phosphate 3-phosphatidyltransferase | CDP-1,2-dianteisopentadecanoylglycerol (12-methyl-tetradecanoyl, anteiso-C15) + Glycerol 3-phosphate => CMP + H+ + Phosphatidylglycerophosphate (12-methyl-tetradecanoyl, anteiso-C15) | cytosol | 2.7.8.5 | SLAG_RS06865 | -
anteisoheptadecanoyl-glycerol-3-phosphate O-acyltransferase | fa12coa,Anteiso-C17:0 CoA Anteisoheptadecanoyl-CoA + Glycerol 3-phosphate => 1-anteisoheptadecanoyl-sn-glycerol 3-phosphate (14-methyl-hexadecanoyl, anteiso-C17) + CoA | cytosol | 2.3.1.15 | SLAG_RS07240 and SLAG_RS14400 | -
anteisoheptadecanoyl-1-acylglycerol-3-phosphate O-acyltransferase | 1-anteisoheptadecanoyl-sn-glycerol 3-phosphate (14-methyl-hexadecanoyl, anteiso-C17) + fa12coa,Anteiso-C17:0 CoA Anteisoheptadecanoyl-CoA => CoA + 1,2-dianteisoheptadecanoyl-sn-glycerol 3-phosphate (14-methyl-hexadecanoyl, anteiso-C17) | cytosol | 2.3.1.51 | SLAG_RS09910 | -
anteisoheptadecanoyl-phosphatidate cytidylyltransferase | CTP + H+ + 1,2-dianteisoheptadecanoyl-sn-glycerol 3-phosphate (14-methyl-hexadecanoyl, anteiso-C17) => CDP-1,2-dianteisoheptadecanoylglycerol (14-methyl-hexadecanoyl, anteiso-C17) + Diphosphate | cytosol | 2.7.7.41 | SLAG_RS06755 | -
anteisoheptadecanoyl-CDPdiacylglycerolsn-glycerol-3-phosphate 3-phosphatidyltransferase | CDP-1,2-dianteisoheptadecanoylglycerol (14-methyl-hexadecanoyl, anteiso-C17) + Glycerol 3-phosphate => CMP + H+ + Phosphatidylglycerophosphate (14-methyl-hexadecanoyl, anteiso-C17) | cytosol | 2.7.8.5 | SLAG_RS06865 | -
anteisoheptadecanoyl-Phosphatidylglycerophosphate phosphohydrolase | H2O + Phosphatidylglycerophosphate (14-methyl-hexadecanoyl, anteiso-C17) => Phosphatidylglycerol (14-methyl-hexadecanoyl, anteiso-C17) + phosphate | cytosol | 3.1.3.27 | - | -
anteisoheptadecanoyl-CDPdiacylglycerol-serine O-phosphatidyltransferase | CDP-1,2-dianteisoheptadecanoylglycerol (14-methyl-hexadecanoyl, anteiso-C17) + L-serine => CMP + H+ + Phosphatidylserine (14-methyl-hexadecanoyl, anteiso-C17) | cytosol | 2.7.8.8 | - | -
anteisoheptadecanoyl-phosphatidylserine decarboxylase | H+ + Phosphatidylserine (14-methyl-hexadecanoyl, anteiso-C17) => CO2 + Phosphatidylethanolamine (14-methyl-hexadecanoyl, anteiso-C17) | cytosol | 4.1.1.65 | - | -
isotetradecanoyl-glycerol-3-phosphate O-acyltransferase | Glycerol 3-phosphate + H+ + fa1coa,Iso-C14:0 CoA Isotetradecanoyl-CoA => 1-isotetradecanoyl-sn-glycerol 3-phosphate (12-methyl-tridecanoyl, iso-C14) + CoA | cytosol | 2.3.1.15 | SLAG_RS07240 and SLAG_RS14400 | -
isotetradecanoyl-1-acylglycerol-3-phosphate O-acyltransferase | 1-isotetradecanoyl-sn-glycerol 3-phosphate (12-methyl-tridecanoyl, iso-C14) + fa1coa,Iso-C14:0 CoA Isotetradecanoyl-CoA => CoA + H+ + 1,2-diisotetradecanoyl-sn-glycerol 3-phosphate (12-methyl-tridecanoyl, iso-C14) | cytosol | 2.3.1.51 | SLAG_RS09910 | -
isotetradecanoyl-phosphatidate cytidylyltransferase | CTP + H+ + 1,2-diisotetradecanoyl-sn-glycerol 3-phosphate (12-methyl-tridecanoyl, iso-C14) => CDP-1,2-diisotetradecanoylglycerol (12-methyl-tridecanoyl, iso-C14) + Diphosphate | cytosol | 2.7.7.41 | SLAG_RS06755 | -
isotetradecanoyl-CDPdiacylglycerolsn-glycerol-3-phosphate 3-phosphatidyltransferase | CDP-1,2-diisotetradecanoylglycerol (12-methyl-tridecanoyl, iso-C14) + Glycerol 3-phosphate => CMP + H+ + Phosphatidylglycerophosphate (12-methyltridecanoyl, iso-C14) | cytosol | 2.7.8.5 | SLAG_RS06865 | -
isopentadecanoyl-glycerol-3-phosphate O-acyltransferase | Glycerol 3-phosphate + H+ + fa3coa,Iso-C15:0 CoA Isopentadecanoyl-CoA => 1-isopentadecanoyl-sn-glycerol 3-phosphate (13-methyl-tetradecanoyl, iso-C15) + CoA | cytosol | 2.3.1.15 | SLAG_RS14400 and SLAG_RS07240 | -
isopentadecanoyl-1-acylglycerol-3-phosphate O-acyltransferase | 1-isopentadecanoyl-sn-glycerol 3-phosphate (13-methyl-tetradecanoyl, iso-C15) + fa3coa,Iso-C15:0 CoA Isopentadecanoyl-CoA => CoA + H+ + 1,2-diisopentadecanoyl-sn-glycerol 3-phosphate (13-methyl-tetradecanoyl, iso-C15) | cytosol | 2.3.1.51 | SLAG_RS09910 | -
isopentadecanoyl-phosphatidate cytidylyltransferase | CTP + H+ + 1,2-diisopentadecanoyl-sn-glycerol 3-phosphate (13-methyl-tetradecanoyl, iso-C15) => CDP-1,2-diisopentadecanoylglycerol (13-methyl-tetradecanoyl, iso-C15) + Diphosphate | cytosol | 2.7.7.41 | SLAG_RS06755 | -
isopentadecanoyl-CDPdiacylglycerolsn-glycerol-3-phosphate 3-phosphatidyltransferase | CDP-1,2-diisopentadecanoylglycerol (13-methyl-tetradecanoyl, iso-C15) + Glycerol 3-phosphate => CMP + H+ + Phosphatidylglycerophosphate (13-methyltetradecanoyl, iso-C15) | cytosol | 2.7.8.5 | SLAG_RS06865 | -
isohexadecanoyl-glycerol-3-phosphate O-acyltransferase | Glycerol 3-phosphate + H+ + fa6coa,Iso-C16:0 CoA Isohexadecanoyl-CoA => 1-isohexadecanoyl-sn-glycerol 3-phosphate (14-methyl-pentadecanoyl, iso-C16) + CoA | cytosol | 2.3.1.15 | SLAG_RS14400 and SLAG_RS07240 | -
isohexadecanoyl-1-acylglycerol-3-phosphate O-acyltransferase | 1-isohexadecanoyl-sn-glycerol 3-phosphate (14-methyl-pentadecanoyl, iso-C16) + fa6coa,Iso-C16:0 CoA Isohexadecanoyl-CoA => CoA + H+ + 1,2-diisohexadecanoyl-sn-glycerol 3-phosphate (14-methyl-pentadecanoyl, iso-C16) | cytosol | 2.3.1.51 | SLAG_RS09910 | -
isohexadecanoyl-phosphatidate cytidylyltransferase | CTP + H+ + 1,2-diisohexadecanoyl-sn-glycerol 3-phosphate (14-methyl-pentadecanoyl, iso-C16) => CDP-1,2-diisohexadecanoylglycerol (14-methyl-pentadecanoyl, iso-C16) + Diphosphate | cytosol | 2.7.7.41 | SLAG_RS06755 | -
isohexadecanoyl-CDPdiacylglycerolsn-glycerol-3-phosphate 3-phosphatidyltransferase | CDP-1,2-diisohexadecanoylglycerol (14-methyl-pentadecanoyl, iso-C16) + Glycerol 3-phosphate => CMP + H+ + Phosphatidylglycerophosphate (14-methylpentadecanoyl, iso-C16) | cytosol | 2.7.8.5 | SLAG_RS06865 | -
isoheptadecanoyl-glycerol-3-phosphate O-acyltransferase | Glycerol 3-phosphate + fa11coa, Iso-C17:0 CoA Isoheptadecanoyl-CoA => 1-isoheptadecanoyl-sn-glycerol 3-phosphate (15-methyl-hexadecanoyl, iso-C17) + CoA | cytosol | 2.3.1.15 | SLAG_RS14400 and SLAG_RS07240 | -
isoheptadecanoyl-1-acylglycerol-3-phosphate O-acyltransferase | 1-isoheptadecanoyl-sn-glycerol 3-phosphate (15-methyl-hexadecanoyl, iso-C17) + fa11coa, Iso-C17:0 CoA Isoheptadecanoyl-CoA => CoA + 1,2-diisoheptadecanoyl-sn-glycerol 3-phosphate (15-methyl-hexadecanoyl, iso-C17) | cytosol | 2.3.1.51 | SLAG_RS09910 | -
isoheptadecanoyl-phosphatidate cytidylyltransferase | CTP + H+ + 1,2-diisoheptadecanoyl-sn-glycerol 3-phosphate (15-methyl-hexadecanoyl, iso-C17) => CDP-1,2-diisoheptadecanoylglycerol (15-methyl-hexadecanoyl, iso-C17) + Diphosphate | cytosol | 2.7.7.41 | SLAG_RS06755 | -
isoheptadecanoyl-CDPdiacylglycerolsn-glycerol-3-phosphate 3-phosphatidyltransferase | CDP-1,2-diisoheptadecanoylglycerol (15-methyl-hexadecanoyl, iso-C17) + Glycerol 3-phosphate => CMP + H+ + Phosphatidylglycerophosphate (15-methyl-hexadecanoyl, iso-C17) | cytosol | 2.7.8.5 | SLAG_RS06865 | -
isoheptadecanoyl-Phosphatidylglycerophosphate phosphohydrolase | H2O + Phosphatidylglycerophosphate (15-methyl-hexadecanoyl, iso-C17) => Phosphatidylglycerol (15-methyl-hexadecanoyl, iso-C17) + phosphate | cytosol | 3.1.3.27 | - | -
isoheptadecanoyl-CDPdiacylglycerol-serine O-phosphatidyltransferase | CDP-1,2-diisoheptadecanoylglycerol (15-methyl-hexadecanoyl, iso-C17) + L-serine => CMP + H+ + Phosphatidylserine (15-methyl-hexadecanoyl, iso-C17) | cytosol | 2.7.8.8 | - | -
isoheptadecanoyl-phosphatidylserine decarboxylase | H+ + Phosphatidylserine (15-methyl-hexadecanoyl, iso-C17) => CO2 + Phosphatidylethanolamine (15-methyl-hexadecanoyl, iso-C17) | cytosol | 4.1.1.65 | - | -
glycerol-3-phosphate cytidylyltransferase | CTP + Glycerol 3-phosphate + H+ => CDPglycerol + Diphosphate | cytosol | 2.7.7.39 | SLAG_RS17320 | -
Glycerol-3-Phosphate Dehydrogenase (NAD) | Glycerol 3-phosphate + NAD+ <=> Dihydroxyacetone phosphate + H+ + NADH | cytosol | 1.1.1.94 | SLAG_RS07870 | -
Alkaline Phosphatase | Dihydroxyacetone phosphate + H2O => glycerone + phosphate | cytosol | 3.1.3.1 | SLAG_RS06595 | -
glycerol-3-phosphate dehydrogenase (NADP) | Glycerol 3-phosphate + NADP+ => Dihydroxyacetone phosphate + H+ + NADPH | cytosol | 1.1.1.94 | SLAG_RS07870 | -
glycerol-3-phosphate dehydrogenase (ubiquinone-8) | Glycerol 3-phosphate + Ubiquinone-8 => Dihydroxyacetone phosphate + Ubiquinol-8 | cytosol | 1.1.99.5 | SLAG_RS06950 | -
glycerol-3-phosphate dehydrogenase (menaquinone-8) | Glycerol 3-phosphate + Menaquinone 8 => Dihydroxyacetone phosphate + Menaquinol 8 | cytosol | 1.1.99.5 | SLAG_RS06950 | -
glycerol-3-phosphate dehydrogenase (demethylmenaquinone-8) | 2-Demethylmenaquinone 8 + Glycerol 3-phosphate => 2-Demethylmenaquinol 8 + Dihydroxyacetone phosphate | cytosol | 1.1.99.5 | SLAG_RS06950 | -
glycerol 3 phosphate dehydrogenase FAD irreversible | FAD + Glycerol 3-phosphate => Dihydroxyacetone phosphate + FADH2 | cytosol | - | SLAG_RS06950 | -
Phosphatidylserine syntase (n-C18:0) | CDP-1,2-dioctadecanoylglycerol + L-serine => CMP + H+ + phosphatidylserine (dioctadecanoyl, n-C18:0) | cytosol | 2.7.8.8 | - | -
Phosphatidylserine decarboxylase (n-C18:0) | H+ + phosphatidylserine (dioctadecanoyl, n-C18:0) => CO2 + phosphatidylethanolamine (dioctadecanoyl, n-C18:0) | cytosol | 4.1.1.65 | - | -
anteisopentadecanoyl-UDP-glucosyltransferase (monoglucosyl) | 1,2-Dianteisopentadecanoyl-sn-glycerol + UDPglucose <=> H+ + Monoglucosyl-1,2 dianteisopentadecanoylglycerol + UDP | cytosol | - | SLAG_RS11795 | -
anteisopentadecanoyl-UDP-glucosyltransferase (diglucosyl) | Monoglucosyl-1,2 dianteisopentadecanoylglycerol + UDPglucose <=> Diglucosyl-1,2 dianteisopentadecanoylglycerol + H+ + UDP | cytosol | - | SLAG_RS11795 | -
6-carboxyhexanoate-CoA ligase | ATP + CoA + Pimelate => AMP + Pimeloyl-CoA + Diphosphate | cytosol | 6.2.1.14 | - | -
diacylglycerol kinase (n-C12:0) | 1,2-Diacyl-sn-glycerol (didodecanoyl, n-C12:0) + ATP => ADP + H+ + 1,2-didodecanoyl-sn-glycerol 3-phosphate | cytosol | 2.7.1.107 | SLAG_RS13330 | -
diacylglycerol kinase (n-C14:0) | 1,2-Diacyl-sn-glycerol (ditetradecanoyl, n-C14:0) + ATP => ADP + H+ + 1,2-ditetradecanoyl-sn-glycerol 3-phosphate | cytosol | 2.7.1.107 | SLAG_RS13330 | -
diacylglycerol kinase (n-C14:1) | 1,2-Diacyl-sn-glycerol (ditetradec-7-enoyl, n-C14:1) + ATP => ADP + H+ + 1,2-ditetradec-7-enoyl-sn-glycerol 3-phosphate | cytosol | 2.7.1.107 | SLAG_RS13330 | -
diacylglycerol kinase (n-C16:0) | 1,2-Diacyl-sn-glycerol (dihexadecanoyl, n-C16:0) + ATP => ADP + H+ + 1,2-dihexadecanoyl-sn-glycerol 3-phosphate | cytosol | 2.7.1.107 | SLAG_RS13330 | -
diacylglycerol kinase (n-C16:1) | 1,2-Diacyl-sn-glycerol (dihexadec-9-enoyl, n-C16:1) + ATP => ADP + H+ + 1,2-dihexadec-9-enoyl-sn-glycerol 3-phosphate | cytosol | 2.7.1.107 | SLAG_RS13330 | -
diacylglycerol kinase (n-C18:0) | 1,2-Diacyl-sn-glycerol (dioctadecanoyl, n-C18:0) + ATP => ADP + H+ + 1,2-dioctadecanoyl-sn-glycerol 3-phosphate | cytosol | 2.7.1.107 | SLAG_RS13330 | -
diacylglycerol kinase (n-C18:1) | 1,2-Diacyl-sn-glycerol (dioctadec-11-enoyl, n-C18:1) + ATP => ADP + H+ + 1,2-dioctadec-11-enoyl-sn-glycerol 3-phosphate | cytosol | 2.7.1.107 | SLAG_RS13330 | -
Glycerophosphodiester Phosphodiesterase (Glycerophosphocholine) | sn-Glycero-3-phosphocholine + H2O => Choline + Glycerol 3-phosphate + H+ | cytosol | 3.1.4.2, 3.1.4.46 | (SLAG_RS18125 or SLAG_RS16550) or (SLAG_RS09945 or SLAG_RS11525 or SLAG_RS08825) | -
anteisoheptadecanoyl-Diacylglycerol kinase | 1,2-Dianteisoheptadecanoyl-sn-glycerol + ATP => ADP + H+ + 1,2-dianteisoheptadecanoyl-sn-glycerol 3-phosphate (14-methyl-hexadecanoyl, anteiso-C17) | cytosol | 2.7.1.107 | SLAG_RS13330 | -
anteisopentadecanoyl-Diacylglycerol kinase | 1,2-Dianteisopentadecanoyl-sn-glycerol + ATP => ADP + H+ + 1,2-dianteisopentadecanoyl-sn-glycerol 3-phosphate (12-methyl-tetradecanoyl, anteiso-C15) | cytosol | 2.7.1.107 | SLAG_RS13330 | -
isoheptadecanoyl-Diacylglycerol kinase | 1,2-Diisoheptadecanoyl-sn-glycerol + ATP => ADP + H+ + 1,2-diisoheptadecanoyl-sn-glycerol 3-phosphate (15-methyl-hexadecanoyl, iso-C17) | cytosol | 2.7.1.107 | SLAG_RS13330 | -
isohexadecanoyl-Diacylglycerol kinase | 1,2-Diisohexadecanoyl-sn-glycerol + ATP => ADP + H+ + 1,2-diisohexadecanoyl-sn-glycerol 3-phosphate (14-methyl-pentadecanoyl, iso-C16) | cytosol | 2.7.1.107 | SLAG_RS13330 | -
isopentadecanoyl-Diacylglycerol kinase | 1,2-Diisopentadecanoyl-sn-glycerol + ATP => ADP + H+ + 1,2-diisopentadecanoyl-sn-glycerol 3-phosphate (13-methyl-tetradecanoyl, iso-C15) | cytosol | 2.7.1.107 | SLAG_RS13330 | -
isotetradecanoyl-Diacylglycerol kinase | 1,2-Diisotetradecanoyl-sn-glycerol + ATP => ADP + H+ + 1,2-diisotetradecanoyl-sn-glycerol 3-phosphate (12-methyl-tridecanoyl, iso-C14) | cytosol | 2.7.1.107 | SLAG_RS13330 | -
Lysophospholipase L1 (2-acylglycerophosphoethanolamine, n-C12:0) | 1-Acyl-sn-glycero-3-phosphoethanolamine (n-C12:0) + H2O => laurate + sn-Glycero-3-phosphoethanolamine + H+ | cytosol | 3.1.1.5 | SLAG_RS09715 or SLAG_RS06955 | -
Glycerophosphodiester phosphodiesterase (Glycerophosphoethanolamine) | sn-Glycero-3-phosphoethanolamine + H2O => Ethanolamine + Glycerol 3-phosphate + H+ | cytosol | 3.1.4.46 | (SLAG_RS18125 or SLAG_RS16550) or (SLAG_RS11525 or SLAG_RS08825 or SLAG_RS09945) | -
Lysophospholipase L1 (2-acylglycerophosphoethanolamine, n-C14:0) | 1-Acyl-sn-glycero-3-phosphoethanolamine (n-C14:0) + H2O => sn-Glycero-3-phosphoethanolamine + H+ + tetradecanoate (n-C14:0) | cytosol | 3.1.1.5 | SLAG_RS09715 or SLAG_RS06955 | -
Lysophospholipase L1 (2-acylglycerophosphoethanolamine, n-C14:1) | 1-Acyl-sn-glycero-3-phosphoethanolamine (n-C14:1) + H2O => sn-Glycero-3-phosphoethanolamine + H+ + tetradecenoate (n-C14:1) | cytosol | 3.1.1.5 | SLAG_RS06955 or SLAG_RS09715 | -
Lysophospholipase L1 (2-acylglycerophosphoethanolamine, n-C16:0) | 1-Acyl-sn-glycero-3-phosphoethanolamine (n-C16:0) + H2O => sn-Glycero-3-phosphoethanolamine + H+ + Hexadecanoate (n-C16:0) | cytosol | 3.1.1.5 | SLAG_RS06955 or SLAG_RS09715 | -
Lysophospholipase L1 (2-acylglycerophosphoethanolamine, n-C16:1) | 1-Acyl-sn-glycero-3-phosphoethanolamine (n-C16:1) + H2O => sn-Glycero-3-phosphoethanolamine + H+ + Hexadecenoate (n-C16:1) | cytosol | 3.1.1.5 | SLAG_RS09715 or SLAG_RS06955 | -
Lysophospholipase L1 (2-acylglycerophosphoethanolamine, n-C18:0) | 1-Acyl-sn-glycero-3-phosphoethanolamine (n-C18:0) + H2O => sn-Glycero-3-phosphoethanolamine + H+ + octadecanoate (n-C18:0) | cytosol | 3.1.1.5 | SLAG_RS06955 or SLAG_RS09715 | -
Lysophospholipase L1 (2-acylglycerophosphoethanolamine, n-C18:1) | 1-Acyl-sn-glycero-3-phosphoethanolamine (n-C18:1) + H2O => sn-Glycero-3-phosphoethanolamine + H+ + octadecenoate (n-C18:1) | cytosol | 3.1.1.5 | SLAG_RS06955 or SLAG_RS09715 | -
Lysophospholipase L1 (2-acylglycerophosphoglycerol, n-C12:0) | 1-Acyl-sn-glycero-3-phosphoglycerol (n-C12:0) + H2O => laurate + Glycerophosphoglycerol + H+ | cytosol | 3.1.1.5 | SLAG_RS09715 or SLAG_RS06955 | -
Glycerophosphodiester phosphodiesterase (Glycerophosphoglycerol) | Glycerophosphoglycerol + H2O => Glycerol 3-phosphate + Glycerol + H+ | cytosol | 3.1.4.46 | (SLAG_RS18125 or SLAG_RS16550) or (SLAG_RS09945 or SLAG_RS08825 or SLAG_RS11525) | -
Lysophospholipase L1 (2-acylglycerophosphoglycerol, n-C14:0) | 1-Acyl-sn-glycero-3-phosphoglycerol (n-C14:0) + H2O => Glycerophosphoglycerol + H+ + tetradecanoate (n-C14:0) | cytosol | 3.1.1.5 | SLAG_RS06955 or SLAG_RS09715 | -
Lysophospholipase L1 (2-acylglycerophosphoglycerol, n-C14:1) | 1-Acyl-sn-glycero-3-phosphoglycerol (n-C14:1) + H2O => Glycerophosphoglycerol + H+ + tetradecenoate (n-C14:1) | cytosol | 3.1.1.5 | SLAG_RS09715 or SLAG_RS06955 | -
Lysophospholipase L1 (2-acylglycerophosphoglycerol, n-C16:0) | 1-Acyl-sn-glycero-3-phosphoglycerol (n-C16:0) + H2O => Glycerophosphoglycerol + H+ + Hexadecanoate (n-C16:0) | cytosol | 3.1.1.5 | SLAG_RS06955 or SLAG_RS09715 | -
Lysophospholipase L1 (2-acylglycerophosphoglycerol, n-C16:1) | 1-Acyl-sn-glycero-3-phosphoglycerol (n-C16:1) + H2O => Glycerophosphoglycerol + H+ + Hexadecenoate (n-C16:1) | cytosol | 3.1.1.5 | SLAG_RS09715 or SLAG_RS06955 | -
Lysophospholipase L1 (2-acylglycerophosphoglycerol, n-C18:0) | 1-Acyl-sn-glycero-3-phosphoglycerol (n-C18:0) + H2O => Glycerophosphoglycerol + H+ + octadecanoate (n-C18:0) | cytosol | 3.1.1.5 | SLAG_RS09715 or SLAG_RS06955 | -
Lysophospholipase L1 (2-acylglycerophosphoglycerol, n-C18:1) | 1-Acyl-sn-glycero-3-phosphoglycerol (n-C18:1) + H2O => Glycerophosphoglycerol + H+ + octadecenoate (n-C18:1) | cytosol | 3.1.1.5 | SLAG_RS06955 or SLAG_RS09715 | -
Lysophospholipase L2 (2-acylglycerophosphotidate, n-C12:0) | 2-dodecanoyl-sn-glycerol 3-phosphate + H2O => laurate + Glycerol 3-phosphate + 2 H+ | cytosol | 3.1.1.5 | SLAG_RS06955 or SLAG_RS09715 | -
Lysophospholipase L2 (2-acylglycerophosphotidate, n-C14:0) | 2-tetradecanoyl-sn-glycerol 3-phosphate + H2O => Glycerol 3-phosphate + 2 H+ + tetradecanoate (n-C14:0) | cytosol | 3.1.1.5 | SLAG_RS06955 or SLAG_RS09715 | -
Lysophospholipase L2 (2-acylglycerophosphotidate, n-C14:1) | 2-tetradec-7-enoyl-sn-glycerol 3-phosphate + H2O => Glycerol 3-phosphate + 2 H+ + tetradecenoate (n-C14:1) | cytosol | 3.1.1.5 | SLAG_RS06955 or SLAG_RS09715 | -
Lysophospholipase L2 (2-acylglycerophosphotidate, n-C16:0) | 2-hexadecanoyl-sn-glycerol 3-phosphate + H2O => Glycerol 3-phosphate + 2 H+ + Hexadecanoate (n-C16:0) | cytosol | 3.1.1.5 | SLAG_RS06955 or SLAG_RS09715 | -
Lysophospholipase L2 (2-acylglycerophosphotidate, n-C16:1) | 2-hexadec-9-enoyl-sn-glycerol 3-phosphate + H2O => Glycerol 3-phosphate + 2 H+ + Hexadecenoate (n-C16:1) | cytosol | 3.1.1.5 | SLAG_RS06955 or SLAG_RS09715 | -
Lysophospholipase L2 (2-acylglycerophosphotidate, n-C18:0) | 2-octadecanoyl-sn-glycerol 3-phosphate + H2O => Glycerol 3-phosphate + 2 H+ + octadecanoate (n-C18:0) | cytosol | 3.1.1.5 | SLAG_RS06955 or SLAG_RS09715 | -
Lysophospholipase L2 (2-acylglycerophosphotidate, n-C18:1) | 2-octadec-11-enoyl-sn-glycerol 3-phosphate + H2O => Glycerol 3-phosphate + 2 H+ + octadecenoate (n-C18:1) | cytosol | 3.1.1.5 | SLAG_RS06955 or SLAG_RS09715 | -
Lysophospholipase L2 (2-acylglycerophosphoethanolamine, n-C12:0) | 2-Acyl-sn-glycero-3-phosphoethanolamine (n-C12:0) + H2O => laurate + sn-Glycero-3-phosphoethanolamine + H+ | cytosol | 3.1.1.5 | SLAG_RS06955 or SLAG_RS09715 | -
Lysophospholipase L2 (2-acylglycerophosphoethanolamine, n-C14:0) | 2-Acyl-sn-glycero-3-phosphoethanolamine (n-C14:0) + H2O => sn-Glycero-3-phosphoethanolamine + H+ + tetradecanoate (n-C14:0) | cytosol | 3.1.1.5 | SLAG_RS06955 or SLAG_RS09715 | -
Lysophospholipase L2 (2-acylglycerophosphoethanolamine, n-C14:1) | 2-Acyl-sn-glycero-3-phosphoethanolamine (n-C14:1) + H2O => sn-Glycero-3-phosphoethanolamine + H+ + tetradecenoate (n-C14:1) | cytosol | 3.1.1.5 | SLAG_RS09715 or SLAG_RS06955 | -
Lysophospholipase L2 (2-acylglycerophosphoethanolamine, n-C16:0) | 2-Acyl-sn-glycero-3-phosphoethanolamine (n-C16:0) + H2O => sn-Glycero-3-phosphoethanolamine + H+ + Hexadecanoate (n-C16:0) | cytosol | 3.1.1.5 | SLAG_RS09715 or SLAG_RS06955 | -
Lysophospholipase L2 (2-acylglycerophosphoethanolamine, n-C16:1) | 2-Acyl-sn-glycero-3-phosphoethanolamine (n-C16:1) + H2O => sn-Glycero-3-phosphoethanolamine + H+ + Hexadecenoate (n-C16:1) | cytosol | 3.1.1.5 | SLAG_RS09715 or SLAG_RS06955 | -
Lysophospholipase L2 (2-acylglycerophosphoethanolamine, n-C18:0) | 2-Acyl-sn-glycero-3-phosphoethanolamine (n-C18:0) + H2O => sn-Glycero-3-phosphoethanolamine + H+ + octadecanoate (n-C18:0) | cytosol | 3.1.1.5 | SLAG_RS06955 or SLAG_RS09715 | -
Lysophospholipase L2 (2-acylglycerophosphoethanolamine, n-C18:1) | 2-Acyl-sn-glycero-3-phosphoethanolamine (n-C18:1) + H2O => sn-Glycero-3-phosphoethanolamine + H+ + octadecenoate (n-C18:1) | cytosol | 3.1.1.5 | SLAG_RS09715 or SLAG_RS06955 | -
Lysophospholipase L2 (2-acylglycerophosphoglycerol, n-C12:0) | 2-Acyl-sn-glycero-3-phosphoglycerol (n-C12:0) + H2O => laurate + Glycerophosphoglycerol + H+ | cytosol | 3.1.1.5 | SLAG_RS09715 or SLAG_RS06955 | -
Lysophospholipase L2 (2-acylglycerophosphoglycerol, n-C14:0) | 2-Acyl-sn-glycero-3-phosphoglycerol (n-C14:0) + H2O => Glycerophosphoglycerol + H+ + tetradecanoate (n-C14:0) | cytosol | 3.1.1.5 | SLAG_RS06955 or SLAG_RS09715 | -
Lysophospholipase L2 (2-acylglycerophosphoglycerol, n-C14:1) | 2-Acyl-sn-glycero-3-phosphoglycerol (n-C14:1) + H2O => Glycerophosphoglycerol + H+ + tetradecenoate (n-C14:1) | cytosol | 3.1.1.5 | SLAG_RS09715 or SLAG_RS06955 | -
Lysophospholipase L2 (2-acylglycerophosphoglycerol, n-C16:0) | 2-Acyl-sn-glycero-3-phosphoglycerol (n-C16:0) + H2O => Glycerophosphoglycerol + H+ + Hexadecanoate (n-C16:0) | cytosol | 3.1.1.5 | SLAG_RS09715 or SLAG_RS06955 | -
Lysophospholipase L2 (2-acylglycerophosphoglycerol, n-C16:1) | 2-Acyl-sn-glycero-3-phosphoglycerol (n-C16:1) + H2O => Glycerophosphoglycerol + H+ + Hexadecenoate (n-C16:1) | cytosol | 3.1.1.5 | SLAG_RS09715 or SLAG_RS06955 | -
Lysophospholipase L2 (2-acylglycerophosphoglycerol, n-C18:0) | 2-Acyl-sn-glycero-3-phosphoglycerol (n-C18:0) + H2O => Glycerophosphoglycerol + H+ + octadecanoate (n-C18:0) | cytosol | 3.1.1.5 | SLAG_RS06955 or SLAG_RS09715 | -
Lysophospholipase L2 (2-acylglycerophosphoglycerol, n-C18:1) | 2-Acyl-sn-glycero-3-phosphoglycerol (n-C18:1) + H2O => Glycerophosphoglycerol + H+ + octadecenoate (n-C18:1) | cytosol | 3.1.1.5 | SLAG_RS09715 or SLAG_RS06955 | -

Subsystem: Glycerophospholipid metabolism